AGORA 1.03 Helicobacter bilis ATCC 43879: Reactions with no subsystem
Organism: Helicobacter bilis ATCC 43879
9 reactions and 26 genes.

- ADP [cytosol] + 4 H+ [extracellular space] + phosphate [cytosol] -> ATP [cytosol] + H2O [cytosol] + 3 H+ [cytosol]. ATP synthase (four protons for one ATP), encoded by 613026.4.peg.247 and 613026.4.peg.3 and 613026.4.peg.4 and 613026.4.peg.5 and 613026.4.peg.521 and 613026.4.peg.6 and 613026.4.peg.7 and 613026.4.peg.8.
- 2 H+ [cytosol] + 0.5 O2 [cytosol] + Ubiquinol-8 [cytosol] -> H2O [cytosol] + 2 H+ [extracellular space] + Ubiquinone-8 [cytosol]. cytochrome oxidase bd (ubiquinol-8: 2 protons), encoded by 613026.4.peg.1090 and 613026.4.peg.1091.
- Formate [cytosol] + 3 H+ [cytosol] + Ubiquinone-8 [cytosol] -> CO2 [cytosol] + 2 H+ [extracellular space] + Ubiquinol-8 [cytosol]. formate dehydrogenase (quinone-8: 2 protons) (EC 1.2.2.1), encoded by 613026.4.peg.1563.
- H+ + NADH + Ubiquinone-8 -> NAD+ + Ubiquinol-8 in the cytosol. NADH dehydrogenase (ubiquinone-8 ), encoded by 613026.4.peg.1052.
- 4.5 H+ [cytosol] + NADH [cytosol] + Ubiquinone-8 [cytosol] -> 3.5 H+ [extracellular space] + NAD+ [cytosol] + Ubiquinol-8 [cytosol]. NADH dehydrogenase (ubiquinone-8 & 3.5 protons) (EC 1.6.5.3), encoded by 613026.4.peg.195 and 613026.4.peg.196 and 613026.4.peg.197 and 613026.4.peg.198 and 613026.4.peg.199 and 613026.4.peg.201 and 613026.4.peg.202 and 613026.4.peg.203 and 613026.4.peg.204 and 613026.4.peg.205 and 613026.4.peg.206 and 613026.4.peg.207 and 613026.4.peg.208 and 613026.4.peg.209.
- 2-Demethylmenaquinone 8 + H+ + NADH -> 2-Demethylmenaquinol 8 + NAD+ in the cytosol. NADH dehydrogenase (demethylmenaquinone-8 & 0 protons), encoded by 613026.4.peg.1052.
- 0.0078094 acyl carrier protein + 0.092476 Peptidoglycan polymer (n subunits) + 0.50006 L-alanine + 0.0078094 S-Adenosyl-L-methionine + 0.28827 L-argininium(1+) + 0.23468 L-asparagine + 0.23468 L-aspartate(1-) + 40.1701 ATP + 0.0078094 calcium(2+) + 0.0078094 Chloride + 0.0078094 CoA + 0.0078094 Co2+ + 0.12988 CTP + 0.0078094 Cu2+ + 0.08898 L-cysteine + 0.011747 dATP + 0.011747 dCTP + 0.011747 dGTP + DNA replication + 0.011747 dTTP + 0.0078094 FAD + 0.0078094 Fe2+ + 0.0078094 Fe3+ + 0.25601 L-glutamine + 0.25601 L-glutamate(1-) + 0.5958 Glycine + 0.2091 GTP + 34.7965 H2O + 0.092623 L-histidine + 0.28255 L-isoleucine + 0.0078094 potassium + 0.43866 L-leucine + 0.33355 L-lysinium(1+) + 0.14934 L-methionine + 0.0078094 magnesium + 0.0078094 Mn2+ + 0.0078094 NAD+ + 0.0078094 NADP+ + 0.18056 L-phenylalanine + 0.21543 L-proline + Protein biosynthesis + 0.0078094 Pyridoxal 5-phosphate + 0.0078094 Riboflavin + RNA transcription + 0.2097 L-serine + 0.0078094 sulfate + 0.24665 L-threonine + 0.055157 L-tryptophan + 0.13425 L-tyrosine + 0.092476 Undecaprenyl diphosphate + 0.14027 UTP + 0.4116 L-valine + 0.0078094 Zinc -> 0.092476 Peptidoglycan polymer (n-1 subunits) + 40 ADP + 0.0078094 apoprotein + Produced biomass + 40 H+ + 39.9922 phosphate + 0.6024 Diphosphate in the cytosol. biomass525, no gene assigned.
- 2 H+ [cytosol] + Menaquinol 8 [cytosol] + 0.5 O2 [cytosol] -> H2O [cytosol] + 2 H+ [extracellular space] + Menaquinone 8 [cytosol]. cytochrome oxidase bd (menaquinol-8: 2 protons), encoded by 613026.4.peg.1090 and 613026.4.peg.1091.
- H+ + Menaquinone 8 + NADH -> Menaquinol 8 + NAD+ in the cytosol. NADH dehydrogenase (menaquinone-8 & 0 protons), encoded by 613026.4.peg.1052.